De Novo Triacylglycerol Biosynthesis TG(16:0/18:1(11Z)/18:3(9Z,12Z,15Z)) (SMP0017826, PW018701)

Organism: Homo sapiens
Category: Metabolic

Summary:
A triglyceride (TG, triacylglycerol, TAG, or triacylglyceride) is an ester derived from glycerol and three fatty acids. Triglycerides are the main constituents of body fat in humans and other animals, as well as vegetable fat. They are also present in the blood to enable the bidirectional transference of adipose fat and blood glucose from the liver, and are a major component of human skin oils. (Wikipedia) De novo biosynthesis of triglycerides is also known as the phosphatidic acid pathway, and it is mainly associated with the liver and adipose tissue. All membrane-localized enzymes are coloured dark green in the image. First, dihydroxyacetone phosphate (or glycerone phosphate) from glycolysis is used by the cytosolic enzyme glycerol-3-phosphate dehydrogenase [NAD(+)] to synthesize sn-glycerol 3-phosphate. Second, the mitochondrial outer membrane enzyme glycerol-3-phosphate acyltransferase esterifies an acyl-group to the sn-1 position of sn-glycerol 3-phosphate to form 1-acyl-sn-glycerol 3-phosphate (lysophosphatidic acid or LPA). The next three steps are localized to the endoplasmic reticulum membrane. The enzyme 1-acyl-sn-glycerol-3-phosphate acyltransferase converts LPA into phosphatidic acid (1,2-diacyl-sn-glycerol 3-phosphate) by esterifying an acyl-group to the sn-2 position of the glycerol backbone. Next, magnesium-dependent phosphatidate phosphatase catalyzes the conversion of phosphatidic acid into diacylglycerol. Last, the enzyme diacylglycerol O-acyltransferase synthesizes triacylglycerol from diacylglycerol and a fatty acyl-CoA.

Steps:
1. NADH + Dihydroxyacetone phosphate + Hydrogen Ion => NAD + Glycerol 3-phosphate; catalysed by Glycerol-3-phosphate dehydrogenase [NAD(+)], cytoplasmic (GPD1)
2. Palmityl-CoA + Glycerol 3-phosphate => Coenzyme A + LPA(16:0/0:0); catalysed by Glycerol-3-phosphate acyltransferase 1, mitochondrial (GPAM)
3. LPA(16:0/0:0) + cis-Vaccenoyl-CoA => Coenzyme A + PA(16:0/18:1(11Z)); catalysed by 1-acyl-sn-glycerol-3-phosphate acyltransferase alpha (AGPAT1)
4. Water + PA(16:0/18:1(11Z)) => DG(16:0/18:1(11Z)/0:0) + Phosphate; catalysed by Phosphatidate phosphatase LPIN1 (LPIN1)
5. DG(16:0/18:1(11Z)/0:0) + alpha-Linolenoyl-CoA => Coenzyme A + TG(16:0/18:1(11Z)/18:3(9Z,12Z,15Z)); catalysed by Diacylglycerol O-acyltransferase 1 (DGAT1)

Linked pathways:
Glycolysis via Dihydroxyacetone phosphate

Proteins:
Glycerol-3-phosphate acyltransferase 1, mitochondrial (GPAM, Q9HCL2); Glycerol-3-phosphate dehydrogenase [NAD(+)], cytoplasmic (GPD1, P21695); 1-acyl-sn-glycerol-3-phosphate acyltransferase alpha (AGPAT1, Q99943); Diacylglycerol O-acyltransferase 1 (DGAT1, O75907); Phosphatidate phosphatase LPIN1 (LPIN1, Q14693)

Metabolites:
Coenzyme A; DG(16:0/18:1(11Z)/0:0); Dihydroxyacetone phosphate; Glycerol 3-phosphate; Hydrogen Ion; LPA(16:0/0:0); NAD; NADH; PA(16:0/18:1(11Z)); Palmityl-CoA; Phosphate; TG(16:0/18:1(11Z)/18:3(9Z,12Z,15Z)); Water; alpha-Linolenoyl-CoA; cis-Vaccenoyl-CoA

References:
PMID 18238778, PMID 21873652, PMID 16214399, PMID 8944226, PMID 24549054, PMID 7772607, PMID 14702039, PMID 17974005